AGORA2 Klebsiella sp M5al, a genome-scale metabolic model of Klebsiella sp M5al: subsystems with one or two reactions
Reactions are grouped by the subsystem they have in other AGORA2 strains.

Polycyclic aromatic hydrocarbon degradation
1. Salicylate hydroxylase (EC 1.14.13.1)
   1-Hydroxy-2-naphthoate + 2 proton + Nicotinamide adenine dinucleotide - reduced + O2 => 1,2-Naphthalenediol + Carbon dioxide + Water + Nicotinamide adenine dinucleotide  (cytoplasm)
   Genes: Klebsiella_sp_M5al__.RAST.CDS.2057
2. salicylate,NADH:oxygen oxidoreductase (1-hydroxylating, decarboxylating), EC 1.14.13.1
   proton + Nicotinamide adenine dinucleotide - reduced + O2 + Salicylic acid, o-Hydroxybenzoic acid => Catechol + Carbon dioxide + Water + Nicotinamide adenine dinucleotide  (cytoplasm)
   Genes: Klebsiella_sp_M5al__.RAST.CDS.2057

Carbon fixation pathways in prokaryotes
1. 3-Hydroxypropionyl-CoA hydro-lyase
   3-hydroxypropanoyl-CoA(4-) <=> Water + acryloyl-CoA(4-)  (cytoplasm)
   Genes: Klebsiella_sp_M5al__.RAST.CDS.4110 or Klebsiella_sp_M5al__.RAST.CDS.257

Aminobenzoate degradation
1. 4-Nitrophenyl phosphate phosphohydrolase, EC 3.1.3.1, 3.1.3.2, 3.1.3.41
   4-nitrophenyl phosphate(2-) + Water => proton + hydrogenphosphate + 4-Hydroxynitrobenzene, p-Nitrophenol  (cytoplasm)
   Genes: Klebsiella_sp_M5al__.RAST.CDS.1200

Biosynthesis of siderophore group nonribosomal peptides
1. isochorismatase, EC 3.3.2.1
   Water + Isochorismate => 2,3-Dihydro-2,3-dihydroxybenzoate + Pyruvate  (cytoplasm)
   Genes: Klebsiella_sp_M5al__.RAST.CDS.1519 or Klebsiella_sp_M5al__.RAST.CDS.1188 or Klebsiella_sp_M5al__.RAST.CDS.2894
2. 2,3-dihydro-2,3-dihydroxybenzoate dehydrogenase, EC 1.3.1.28
   2,3-Dihydro-2,3-dihydroxybenzoate + Nicotinamide adenine dinucleotide <=> 2,3-Dihydroxybenzoate + proton + Nicotinamide adenine dinucleotide - reduced  (cytoplasm)
   Genes: Klebsiella_sp_M5al__.RAST.CDS.1520

Nucleotide sugar metabolism
1. Glucose-1-Phosphate Thymidylyltransferase, EC 2.7.7.24
   dTTP + D-Glucose 1-phosphate + proton => dTDP-glucose(2-) + Diphosphate  (cytoplasm)
   Genes: Klebsiella_sp_M5al__.RAST.CDS.3818 or Klebsiella_sp_M5al__.RAST.CDS.209
2. DTDPglucose 4, 6-Dehydratase, EC 4.2.1.46
   dTDP-glucose(2-) => dTDP-4-dehydro-6-deoxy-alpha-D-glucose(2-) + Water  (cytoplasm)
   Genes: Klebsiella_sp_M5al__.RAST.CDS.3819 or Klebsiella_sp_M5al__.RAST.CDS.3804 or Klebsiella_sp_M5al__.RAST.CDS.207 or Klebsiella_sp_M5al__.RAST.CDS.208

tRNA Charging
1. glutamyl-tRNA reductase, EC 1.2.1.70
   L-Glutamyl-tRNA(Glu) + proton + Nicotinamide adenine dinucleotide phosphate - reduced => L-Glutamate 1-semialdehyde + Nicotinamide adenine dinucleotide phosphate + tRNA (Glu)  (cytoplasm)
   Genes: Klebsiella_sp_M5al__.RAST.CDS.3491
2. Glutamyl-tRNA synthetase, EC 6.1.1.17
   ATP + L-glutamate + tRNA (Glu) => AMP + L-Glutamyl-tRNA(Glu) + Diphosphate  (cytoplasm)
   Genes: Klebsiella_sp_M5al__.RAST.CDS.4130

Miscellaneous
1. Carboxylic Acid Dissociation, EC 4.2.1.1
   Carbon dioxide + Water <=> proton + Bicarbonate  (cytoplasm)
   Genes: Klebsiella_sp_M5al__.RAST.CDS.5110 or Klebsiella_sp_M5al__.RAST.CDS.964 or Klebsiella_sp_M5al__.RAST.CDS.3330

Drug metabolism
1. H+/K+ Gastric/Non-Gastric P-ATPase And ABC ATPase, periplasmatic, EC 3.6.3.10, 3.6.3.12
   ATP [cytoplasm] + Water [cytoplasm] + potassium [periplasm] => ADP [cytoplasm] + proton [periplasm] + potassium [cytoplasm] + hydrogenphosphate [cytoplasm]
2. NAD(P) transhydrogenase, periplasmatic, EC 1.6.1.1
   2 proton [periplasm] + Nicotinamide adenine dinucleotide - reduced [cytoplasm] + Nicotinamide adenine dinucleotide phosphate [cytoplasm] => 2 proton [cytoplasm] + Nicotinamide adenine dinucleotide [cytoplasm] + Nicotinamide adenine dinucleotide phosphate - reduced [cytoplasm]

Squalene and cholesterol synthesis
1. Isopentenyl-Diphosphate D-Isomerase, EC 5.3.3.2
   Isopentenyl diphosphate <=> Dimethylallyl diphosphate  (cytoplasm)
   Genes: Klebsiella_sp_M5al__.RAST.CDS.4765

Oxidative phosphorylation
1. Inorganic Diphosphatase, EC 3.6.1.1
   Water + Diphosphate => proton + 2 hydrogenphosphate  (cytoplasm)
   Genes: Klebsiella_sp_M5al__.RAST.CDS.524 or Klebsiella_sp_M5al__.RAST.CDS.2736

Lipoate metabolism
1. RE1944, EC 2.3.1.65
   ATP + Lipoate <=> lipoyl-AMP(1-) + Diphosphate  (cytoplasm)
   Genes: Klebsiella_sp_M5al__.RAST.CDS.801 or Klebsiella_sp_M5al__.RAST.CDS.3749 or Klebsiella_sp_M5al__.RAST.CDS.800

Selenoamino acid metabolism
1. Selenophosphate Synthase, EC 2.7.9.3
   ATP + Water + Selenide => AMP + hydrogenphosphate + Selenophosphate  (cytoplasm)
   Genes: Klebsiella_sp_M5al__.RAST.CDS.2274